Arginine and proline metabolism in Phaeodactylum tricornutum
Subsystem of Phaeodactylum tricornutum CCAP 1055_GCF_000150955.2.seed (wupeng1998/PEAR), a genome-scale metabolic model of Phaeodactylum tricornutum. It holds 22 reactions and 19 genes.
The model file names no subsystems; reactions are grouped by the subsystem or pathway that their identifiers have in BiGG, VMH, KEGG or MetaCyc, so a group may be only a fragment of its pathway.

1. N2-Acetyl-L-ornithine:2-oxoglutarate aminotransferase, EC 2.6.1.11
   2-Oxoglutarate + N-Acetylornithine <=> L-Glutamate + 2-Acetamido-5-oxopentanoate  (cytosol)
   Genes: XP_002185537.1

2. Acetyl-CoA:L-glutamate N-acetyltransferase, EC 2.3.1.1
   Acetyl-CoA + L-Glutamate => CoA + H+ + N-Acetyl-L-glutamate  (cytosol)
   Genes: XP_002180709.1 or XP_002184059.1

3. N2-Acetyl-L-ornithine:L-glutamate N-acetyltransferase, EC 2.3.1.35
   L-Glutamate + N-Acetylornithine <=> Ornithine + N-Acetyl-L-glutamate  (cytosol)
   Genes: XP_002180709.1 or XP_002184059.1

4. L-ornithine carboxy-lyase (putrescine-forming), EC 4.1.1.17
   Ornithine + H+ => CO2 + Putrescine  (cytosol)
   Genes: XP_002180545.1

5. carboxyspermidine:NADP+ oxidoreductase, EC 1.5.1.-, 1.5.1.43
   NADPH + H+ + Putrescine + L-Aspartate4-semialdehyde => H2O + NADP + (2S)-2-amino-5-[(3-aminopropyl)amino]pentanoate  (cytosol)

6. carboxyspermidine carboxy-lyase (spermidine-forming), EC 4.1.1.-, 4.1.1.96
   (2S)-2-amino-5-[(3-aminopropyl)amino]pentanoate + H+ => CO2 + Spermidine  (cytosol)

7. N2-Acetyl-L-ornithine amidohydrolase, EC 3.5.1.14, 3.5.1.16
   H2O + N-Acetylornithine <=> Acetate + Ornithine  (cytosol)
   Genes: XP_002177827.1

8. N-acetyl-L-citrulline amidohydrolase, EC 3.5.1.16
   H2O + N-Acetyl-L-citrulline <=> Acetate + Citrulline  (cytosol)
   Genes: XP_002177827.1

9. L-Ornithine:2-oxo-acid aminotransferase, EC 2.6.1.13
   2-Oxoglutarate + Ornithine <=> L-Glutamate + L-Glutamate5-semialdehyde  (cytosol)
   Genes: XP_002180480.1

10. L-glutamate 5-semialdehyde dehydratase (spontaneous)
   L-Glutamate5-semialdehyde => H2O + H+ + 1-Pyrroline-5-carboxylate  (cytosol)

11. L-Proline:NADP+ 5-oxidoreductase, EC 1.5.1.2
   NADP + L-Proline <=> NADPH + 2 H+ + 1-Pyrroline-5-carboxylate  (cytosol)
   Genes: XP_002184708.1 or XP_002177719.1

12. L-Proline:NAD+ 5-oxidoreductase, EC 1.5.1.2
   NAD + L-Proline <=> NADH + 2 H+ + 1-Pyrroline-5-carboxylate  (cytosol)
   Genes: XP_002184708.1 or XP_002177719.1

13. Carbamoyl-phosphate:L-ornithine carbamoyltransferase, EC 2.1.3.3
   Ornithine + Carbamoylphosphate => Phosphate + H+ + Citrulline  (cytosol)
   Genes: XP_002184453.1

14. ATP:N-acetyl-L-glutamate 5-phosphotransferase, EC 2.7.2.8
   ATP + N-Acetyl-L-glutamate <=> ADP + n-acetylglutamyl-phosphate  (cytosol)
   Genes: XP_002177518.1

15. N-acetyl-L-glutamate-5-semialdehyde:NADP+ 5-oxidoreductase (phosphrylating), EC 1.2.1.38
   NADPH + H+ + n-acetylglutamyl-phosphate => NADP + Phosphate + 2-Acetamido-5-oxopentanoate  (cytosol)
   Genes: XP_002185924.1

16. 4-Guanidinobutanamide amidohydrolase, EC 3.5.1.4
   H2O + 4-Guanidinobutanamide => NH3 + 4-Guanidinobutanoate  (cytosol)
   Genes: XP_002183544.1

17. L-Arginine amidinohydrolase, EC 3.5.3.1
   H2O + L-Arginine => Ornithine + Urea  (cytosol)
   Genes: XP_002182650.1

18. 4-Aminobutyraldehyde:NAD+ oxidoreductase, EC 1.2.1.3
   H2O + NADP + 4-Aminobutanal => NADPH + 2 H+ + GABA  (cytosol)
   Genes: XP_002180386.1 or XP_002184904.1

19. 4-aminobutanal:NAD+ 1-oxidoreductase, EC 1.2.1.-, 1.2.1.19, 1.2.1.3
   H2O + NAD + 4-Aminobutanal => NADH + 2 H+ + GABA  (cytosol)
   Genes: XP_002180386.1 or XP_002184904.1

20. L-glutamate-5-semialdehyde:NADP+ 5-oxidoreductase (phosphorylating), EC 1.2.1.41
   NADPH + H+ + L-Glutamyl 5-phosphate => NADP + Phosphate + L-Glutamate5-semialdehyde  (cytosol)
   Genes: XP_002177552.1 or XP_002184463.1

21. Agmatine iminohydrolase, EC 3.5.3.12
   H2O + Agmatine => NH3 + N-Carbamoylputrescine  (cytosol)
   Genes: XP_002180809.1

22. N-Carbamoylputrescine amidohydrolase, EC 3.5.1.53
   H2O + 2 H+ + N-Carbamoylputrescine => CO2 + NH3 + Putrescine  (cytosol)
   Genes: XP_002182987.1

Genes: XP_002180709.1, XP_002184059.1, XP_002180545.1, XP_002185537.1, XP_002183544.1, XP_002177518.1, XP_002182650.1, XP_002184708.1, XP_002177719.1, XP_002177827.1, XP_002182987.1, XP_002180386.1, XP_002184904.1, XP_002177552.1, XP_002184463.1, XP_002180480.1, XP_002185924.1, XP_002180809.1, XP_002184453.1